A KEGG organism pathway
Organism: Buchnera aphidicola JF99 (Acyrthosiphon pisum) (Prokaryotes > Bacteria > Enterobacteria > Buchnera)
Genes are placed on KEGG's reference pathway by orthology. The organism may not use every step.

[Reaction sequence 1]
(1) beta-D-Glucose 6-phosphate => D-Glucono-1,5-lactone 6-phosphate. beta-D-Glucose 6-phosphate + NADP+ <=> D-Glucono-1,5-lactone 6-phosphate + NADPH + H+ (R02736, EC 1.1.1.363, 1.1.1.49). Catalysed by glucose-6-phosphate 1-dehydrogenase: CWS_01665. Alternatively: beta-D-Glucose 6-phosphate + NAD+ <=> D-Glucono-1,5-lactone 6-phosphate + NADH + H+ (R10907, EC 1.1.1.363). Catalysed by glucose-6-phosphate 1-dehydrogenase: CWS_01665.
(2) D-Glucono-1,5-lactone 6-phosphate => 6-Phospho-D-gluconate. D-Glucono-1,5-lactone 6-phosphate + H2O <=> 6-Phospho-D-gluconate (R02035, EC 3.1.1.31). Catalysed by 6-phosphogluconolactonase: CWS_01520.
(3) 6-Phospho-D-gluconate => D-Ribulose 5-phosphate. 6-Phospho-D-gluconate + NADP+ <=> D-Ribulose 5-phosphate + CO2 + NADPH + H+ (R01528, EC 1.1.1.44). Catalysed by 6-phosphogluconate dehydrogenase: CWS_00540. Alternatively: 6-Phospho-D-gluconate + NAD+ <=> D-Ribulose 5-phosphate + CO2 + NADH + H+ (R10221, EC 1.1.1.343). Catalysed by 6-phosphogluconate dehydrogenase: CWS_00540.
(4) D-Ribulose 5-phosphate <=> D-Xylulose 5-phosphate (R01529, EC 5.1.3.1). Catalysed by ribulose-phosphate 3-epimerase: CWS_02775.
(5) From the product of step 3: D-Ribulose 5-phosphate <=> D-Ribose 5-phosphate. D-Ribose 5-phosphate <=> D-Ribulose 5-phosphate (R01056, EC 5.3.1.6). Catalysed by ribose 5-phosphate isomerase A: CWS_02155.
(6) D-Ribose 5-phosphate + D-Xylulose 5-phosphate <=> Sedoheptulose 7-phosphate + D-Glyceraldehyde 3-phosphate. Sedoheptulose 7-phosphate + D-Glyceraldehyde 3-phosphate <=> D-Ribose 5-phosphate + D-Xylulose 5-phosphate (R01641, EC 2.2.1.1). Catalysed by transketolase: CWS_00460.
(7) Sedoheptulose 7-phosphate + D-Glyceraldehyde 3-phosphate <=> D-Erythrose 4-phosphate + D-Fructose 6-phosphate (R08575, EC 2.2.1.2). Catalysed by transaldolase: CWS_00455.
(8) D-Erythrose 4-phosphate + D-Xylulose 5-phosphate <=> D-Fructose 6-phosphate + D-Glyceraldehyde 3-phosphate. D-Fructose 6-phosphate + D-Glyceraldehyde 3-phosphate <=> D-Erythrose 4-phosphate + D-Xylulose 5-phosphate (R01067, EC 2.2.1.1). Catalysed by transketolase: CWS_00460.
(9) D-Fructose 6-phosphate <=> alpha-D-Glucose 6-phosphate. alpha-D-Glucose 6-phosphate <=> D-Fructose 6-phosphate (R13199, EC 5.3.1.9). Catalysed by glucose-6-phosphate isomerase: pgi (CWS_02945).
(10) alpha-D-Glucose 6-phosphate <=> beta-D-Glucose 6-phosphate (R02739, EC 5.3.1.9). Catalysed by glucose-6-phosphate isomerase: pgi.

[Reaction sequence 2 (genes listed for only part of it)]
(1) D-Ribulose 5-phosphate + Formaldehyde <=> D-arabino-Hex-3-ulose 6-phosphate. Reaction R05338. No gene is listed for this step.
(2) D-arabino-Hex-3-ulose 6-phosphate <=> D-Fructose 6-phosphate. Reaction R05339. No gene is listed for this step.
(3) D-Fructose 6-phosphate => D-Fructose 1,6-bisphosphate. ATP + D-Fructose 6-phosphate <=> ADP + D-Fructose 1,6-bisphosphate (R00756, EC 2.7.1.11). Catalysed by 6-phosphofructokinase 1: CWS_01585.
(4) D-Fructose 1,6-bisphosphate <=> D-Glyceraldehyde 3-phosphate. D-Fructose 1,6-bisphosphate <=> Glycerone phosphate + D-Glyceraldehyde 3-phosphate (R01068, EC 4.1.2.13). Catalysed by fructose-bisphosphate aldolase, class II: CWS_02355.

[Further reactions]
D-Ribose 5-phosphate <=> 5-Phospho-alpha-D-ribose 1-diphosphate. ATP + D-Ribose 5-phosphate <=> AMP + 5-Phospho-alpha-D-ribose 1-diphosphate (R01049, EC 2.7.6.1). Catalysed by ribose-phosphate pyrophosphokinase: CWS_00885.
alpha-D-Glucose 6-phosphate <=> beta-D-Fructose 6-phosphate (R02740, EC 5.3.1.9). Catalysed by glucose-6-phosphate isomerase: pgi.
alpha-D-Ribose 1-phosphate <=> D-Ribose 5-phosphate (R01057, EC 5.4.2.7). Catalysed by phosphopentomutase: CWS_02795.
2-Deoxy-D-ribose 1-phosphate <=> 2-Deoxy-D-ribose 5-phosphate (R02749, EC 5.4.2.7). Catalysed by phosphopentomutase: CWS_02795.

Name of this pathway: Pentose phosphate pathway - Buchnera aphidicola JF99 (Acyrthosiphon pisum)
KEGG pathway bajc00030
Class: Metabolism > Carbohydrate metabolism

[Modules complete in this genome]
Pentose phosphate pathway (Pentose phosphate cycle) (M00004)
PRPP biosynthesis, ribose-5P => PRPP (M00005)
Pentose phosphate pathway, oxidative phase, glucose-6P => ribulose-5P (M00006)
Pentose phosphate pathway, non-oxidative phase, fructose-6P => ribose-5P (M00007)
